# Purine metabolism - Mycoplasma capricolum subsp. capricolum ATCC 27343
KEGG pathway mcp00230
Organism: Mycoplasma capricolum subsp. capricolum ATCC 27343 (Prokaryotes > Bacteria > Mycoplasmatota > Mycoplasma)
Projected from a reference pathway through KEGG orthologs, so not all of it need apply to this organism.
Class: Metabolism > Nucleotide metabolism

[Adenine ribonucleotide biosynthesis, IMP => ADP,ATP (module M00049, partly present)]
1. IMP => N6-(1,2-Dicarboxyethyl)-AMP. GTP + IMP + L-Aspartate <=> GDP + Orthophosphate + N6-(1,2-Dicarboxyethyl)-AMP (R01135, EC 6.3.4.4). Catalysed by adenylosuccinate synthase: purA (MCAP_0767).
2. N6-(1,2-Dicarboxyethyl)-AMP => AMP. N6-(1,2-Dicarboxyethyl)-AMP <=> Fumarate + AMP (R01083, EC 4.3.2.2). Catalysed by adenylosuccinate lyase: purB (MCAP_0766).
3. AMP <=> ADP. ATP + AMP <=> 2 ADP (R00127, EC 2.7.4.3). Catalysed by adenylate kinase: adk (MCAP_0676).
4. ADP <=> ATP. Reaction R00331. No gene is listed for this step.

[Further reactions]
  1-(5'-Phosphoribosyl)-5-amino-4-(N-succinocarboxamide)-imidazole <=> 1-(5'-Phosphoribosyl)-5-amino-4-imidazolecarboxamide. 1-(5'-Phosphoribosyl)-5-amino-4-(N-succinocarboxamide)-imidazole <=> Fumarate + 1-(5'-Phosphoribosyl)-5-amino-4-imidazolecarboxamide (R04559, EC 4.3.2.2). Catalysed by adenylosuccinate lyase: purB.
  Inosine <=> Hypoxanthine. Inosine + Orthophosphate <=> Hypoxanthine + alpha-D-Ribose 1-phosphate (R01863, EC 2.4.2.1). Catalysed by purine-nucleoside phosphorylase: deoD (MCAP_0849).
  GMP <=> GDP. ATP + GMP <=> ADP + GDP (R00332, EC 2.7.4.8). Catalysed by guanylate kinase: gmk (MCAP_0208).
  Guanosine <=> Guanine. Guanosine + Orthophosphate <=> Guanine + alpha-D-Ribose 1-phosphate (R02147, EC 2.4.2.1). Catalysed by purine-nucleoside phosphorylase: deoD.
  D-Ribose 5-phosphate => 5-Phospho-alpha-D-ribose 1-diphosphate. ATP + D-Ribose 5-phosphate <=> AMP + 5-Phospho-alpha-D-ribose 1-diphosphate (R01049, EC 2.7.6.1). Catalysed by ribose-phosphate pyrophosphokinase: prs (MCAP_0104).
  1-(5'-Phosphoribosyl)-5-amino-4-imidazolecarboxamide <=> 5-Amino-4-imidazolecarboxyamide. 1-(5'-Phosphoribosyl)-5-amino-4-imidazolecarboxamide + Diphosphate <=> 5-Amino-4-imidazolecarboxyamide + 5-Phospho-alpha-D-ribose 1-diphosphate (R04378, EC 2.4.2.7). Catalysed by adenine phosphoribosyltransferase: apt (MCAP_0497).
  Hypoxanthine => IMP. IMP + Diphosphate <=> Hypoxanthine + 5-Phospho-alpha-D-ribose 1-diphosphate (R01132, EC 2.4.2.8). Catalysed by hypoxanthine phosphoribosyltransferase: hpt1 (MCAP_0216), hpt2 (MCAP_0765).
  Adenine <=> Deoxyadenosine. Deoxyadenosine + Orthophosphate <=> Adenine + 2-Deoxy-D-ribose 1-phosphate (R02557, EC 2.4.2.1). Catalysed by purine-nucleoside phosphorylase: deoD.
  Deoxyadenosine => dAMP. ATP + Deoxyadenosine <=> ADP + dAMP (R02089, EC 2.7.1.76). Catalysed by deoxyadenosine/deoxycytidine kinase: MCAP_0527.
  dAMP <=> dADP. ATP + dAMP <=> ADP + dADP (R01547, EC 2.7.4.3). Catalysed by adenylate kinase: adk.
  Deoxyinosine <=> Hypoxanthine. Deoxyinosine + Orthophosphate <=> Hypoxanthine + 2-Deoxy-D-ribose 1-phosphate (R02748, EC 2.4.2.1). Catalysed by purine-nucleoside phosphorylase: deoD.
  AMP <=> Adenine. AMP + Diphosphate <=> Adenine + 5-Phospho-alpha-D-ribose 1-diphosphate (R00190, EC 2.4.2.7). Catalysed by adenine phosphoribosyltransferase: apt.
  Adenosine <=> Adenine. Adenosine + Orthophosphate <=> Adenine + alpha-D-Ribose 1-phosphate (R01561, EC 2.4.2.1). Catalysed by purine-nucleoside phosphorylase: deoD.
  Xanthine => Xanthosine 5'-phosphate. Xanthosine 5'-phosphate + Diphosphate <=> Xanthine + 5-Phospho-alpha-D-ribose 1-diphosphate (R02142, EC 2.4.2.8). Catalysed by hypoxanthine phosphoribosyltransferase: hpt1, hpt2.
  Xanthosine <=> Xanthine. Xanthosine + Orthophosphate <=> Xanthine + alpha-D-Ribose 1-phosphate (R02297, EC 2.4.2.1). Catalysed by purine-nucleoside phosphorylase: deoD.
  Carbamoyl phosphate => HCO3- + Ammonia. ATP + Ammonia + HCO3- <=> ADP + Carbamoyl phosphate + H2O (R00150, EC 2.7.2.2). Catalysed by carbamate kinase: arcC (MCAP_0651).
  ADP => dADP. dADP + Thioredoxin disulfide + H2O <=> Thioredoxin + ADP (R02017, EC 1.17.4.1). Catalysed by ribonucleoside-diphosphate reductase alpha chain: nrdE (MCAP_0101); ribonucleoside-diphosphate reductase beta chain: nrdF (MCAP_0099).
  Guanine => GMP. GMP + Diphosphate <=> Guanine + 5-Phospho-alpha-D-ribose 1-diphosphate (R01229, EC 2.4.2.8). Catalysed by hypoxanthine phosphoribosyltransferase: hpt1, hpt2.
  GDP => dGDP. dGDP + Thioredoxin disulfide + H2O <=> GDP + Thioredoxin (R02019, EC 1.17.4.1). Catalysed by ribonucleoside-diphosphate reductase alpha chain: nrdE; ribonucleoside-diphosphate reductase beta chain: nrdF.
  dGTP => dGMP. dGTP + H2O <=> dGMP + Diphosphate (R01855, EC 3.6.1.-). Catalysed by XTP/dITP diphosphohydrolase: MCAP_0363.
  dGMP <=> dGDP. ATP + dGMP <=> ADP + dGDP (R02090, EC 2.7.4.8). Catalysed by guanylate kinase: gmk.
  N6-Succino-2-amino-2'-deoxyadenylate => dZMP. N6-Succino-2-amino-2'-deoxyadenylate <=> dZMP + Fumarate (R12851, EC 4.3.2.2). Catalysed by adenylosuccinate lyase: purB.
  dZMP => dZDP. dZMP + ATP <=> dZDP + ADP (R12852, EC 2.7.4.8). Catalysed by guanylate kinase: gmk.
  Deoxyguanosine <=> Guanine. Deoxyguanosine + Orthophosphate <=> Guanine + 2-Deoxy-D-ribose 1-phosphate (R01969, EC 2.4.2.1). Catalysed by purine-nucleoside phosphorylase: deoD.
  GTP => Guanosine 3'-diphosphate 5'-triphosphate. ATP + GTP <=> AMP + Guanosine 3'-diphosphate 5'-triphosphate (R00429, EC 2.7.6.5). Catalysed by GTP diphosphokinase / guanosine-3',5'-bis(diphosphate) 3'-diphosphatase: MCAP_0496.
  Guanosine 3',5'-bis(diphosphate) <=> GDP. Guanosine 3',5'-bis(diphosphate) + H2O <=> GDP + Diphosphate (R00336, EC 3.1.7.2). Catalysed by GTP diphosphokinase / guanosine-3',5'-bis(diphosphate) 3'-diphosphatase: MCAP_0496.
  ITP => IMP. ITP + H2O <=> IMP + Diphosphate (R00720, EC 3.6.1.66). Catalysed by XTP/dITP diphosphohydrolase: MCAP_0363.
  alpha-D-Ribose 1-phosphate <=> D-Ribose 5-phosphate (R01057, EC 5.4.2.2). Catalysed by phosphoglucomutase: MCAP_0756.
  XTP => Xanthosine 5'-phosphate. XTP + H2O <=> Xanthosine 5'-phosphate + Diphosphate (R02720, EC 3.6.1.66). Catalysed by XTP/dITP diphosphohydrolase: MCAP_0363.
  dITP => 2'-Deoxyinosine 5'-phosphate. dITP + H2O <=> 2'-Deoxyinosine 5'-phosphate + Diphosphate (R03531, EC 3.6.1.66). Catalysed by XTP/dITP diphosphohydrolase: MCAP_0363.
  2',3'-Cyclic AMP => 3'-AMP. 2',3'-Cyclic AMP + H2O <=> 3'-AMP (R03537, EC 3.1.4.16). Catalysed by 2',3'-cyclic-nucleotide 2'-phosphodiesterase: MCAP_0479.
  2',3'-Cyclic GMP => Guanosine 3'-phosphate. 2',3'-Cyclic GMP + H2O <=> Guanosine 3'-phosphate (R05135, EC 3.1.4.16). Catalysed by 2',3'-cyclic-nucleotide 2'-phosphodiesterase: MCAP_0479.

[Modules complete in this genome]
  PRPP biosynthesis, ribose-5P => PRPP (M00005)
